Published model iMM904: Heme Biosynthesis
Organism: Saccharomyces cerevisiae S288C
4 reactions and 2 genes.
The model file names no subsystems; reactions are grouped by the subsystem or pathway that their identifiers have in BiGG, VMH, KEGG or MetaCyc, so a group may be only a fragment of its pathway.

- 5 Amino 4 oxopentanoate [cytosol] <-> 5 Amino 4 oxopentanoate [mitochondria]. 5 Aminolevulinate mitochondrial transport, no gene assigned.
- Protoporphyrinogen IX [cytosol] <-> Protoporphyrinogen IX [mitochondria]. protoporphyrinogen IX mitochondrial transport, no gene assigned.
- 3 O2 + 2 Protoporphyrinogen IX -> 6 H2O + 2 Protoporphyrin in the mitochondria. protoporphyrinogen oxidase mitochondrial (EC 1.3.3.4), encoded by HEM14.
- Fe2 + Protoporphyrin -> 2 H + Protoheme in the mitochondria. Ferrochelatase mitochondrial (EC 4.99.1.1), encoded by HEM15.